Pathway: Ascorbate and aldarate metabolism - Halobacterium salinarum R1
KEGG pathway hsl00053
Organism: Halobacterium salinarum R1 (Prokaryotes > Archaea > Methanobacteriota > Halobacterium)
Projected from a reference pathway through KEGG orthologs, so not all of it need apply to this organism.
Class: Metabolism > Carbohydrate metabolism

## Reactions
  UDP-glucose => UDP-glucuronate. UDP-glucose + H2O + 2 NAD+ <=> UDP-glucuronate + 2 NADH + 2 H+ (R00286, EC 1.1.1.22). Catalysed by UDPglucose 6-dehydrogenase: aglM2 (OE_1077R), aglM1 (OE_2524R).
  D-Glucuronolactone <=> D-Glucarate. D-Glucuronolactone + NAD+ + 2 H2O <=> D-Glucarate + NADH + H+ (R02957, EC 1.2.1.3). Catalysed by aldehyde dehydrogenase (NAD+): aldH2 (OE_2133R), aldH1 (OE_4529F).
  2,5-Dioxopentanoate <=> 2-Oxoglutarate. 2,5-Dioxopentanoate + NADP+ + H2O <=> 2-Oxoglutarate + NADPH + H+ (R00264, EC 1.2.1.3). Catalysed by aldehyde dehydrogenase (NAD+): aldH2, aldH1.
